MetaCyc:gamma-glutamyl cycle (plant pathway) in an organism or community that the file does not name
Subsystem of Model Exported from COBRA Toolbox (emilpaulitz/PCM), a genome-scale metabolic model of an organism or community that the file does not name. It holds 4 reactions and 4 genes.

1. L-cysteinylglycine dipeptidase, EC 3.4.11.1, 3.4.11.2, 3.4.11.23, 3.4.13.-
   H2O, water + Cys-Gly + 0.143914 prot_Q8RX72 → Glycine + Cysteine  (chloroplast)
   Genes: At4g30910
   Note: Imported from aragem model, gpr from Uniprot

2. gamma-L-glutamyl-L-cysteine:glycine ligase (ADP-forming), EC 6.3.2.3
   Adenosine 5-triphosphate + Glycine + gamma-L-Glutamyl-L-cysteine + 1.06773 prot_P46416 → Adenosine 5-diphosphate + Orthophosphate + Glutathione + 2 H+, proton  (chloroplast)
   Genes: At5g27380
   Note: Imported from aragem model, gpr from Uniprot

3. L-glutamate:L-cysteine gamma-ligase (ADP-forming), EC 6.3.2.2
   Adenosine 5-triphosphate + Glutamate + Cysteine + 2.0498 prot_G01116 → Adenosine 5-diphosphate + Orthophosphate + gamma-L-Glutamyl-L-cysteine  (chloroplast)
   Genes: ATSah_0_4G31340

4. L-cysteinylglycine dipeptidase, EC 3.4.11.1, 3.4.11.2, 3.4.11.23, 3.4.13.-
   H2O, water + Cys-Gly + 0.143954 prot_Q944P7 → Glycine + Cysteine  (chloroplast)
   Genes: At4g30920
   Note: Imported from aragem model, gpr from Uniprot

Genes: At5g27380, ATSah_0_4G31340, At4g30910, At4g30920